adenine and adenosine salvage I in Isoalcanivorax pacificus
Subsystem of Alcanivorax-pacificus (paromita98/RECONSTRUCTION-OF-GENOME-SCALE-METABOLIC-MODEL), a genome-scale metabolic model of Isoalcanivorax pacificus. It holds 13 reactions.

1. Adenosine:phosphate alpha-D-ribosyltransferase, EC 2.4.2.1
   Phosphate + Adenosine ⇌ Adenine + Ribose 1-phosphate  (cytosol)

2. AMP:diphosphate phospho-D-ribosyltransferase, EC 2.4.2.8
   PRPP + Adenine → PPi + H+ + AMP  (cytosol)

3. Deoxyadenosine:orthophosphate ribosyltransferase, EC 2.4.2.1
   Phosphate + Deoxyadenosine ⇌ Adenine + deoxyribose-1-phosphate  (cytosol)

4. Deoxyguanosine:orthophosphate ribosyltransferase, EC 2.4.2.1
   Phosphate + Deoxyguanosine ⇌ Guanine + deoxyribose-1-phosphate  (cytosol)

5. GMP:diphosphate 5-phospho-alpha-D-ribosyltransferase, EC 2.4.2.8
   PRPP + Guanine → PPi + H+ + GMP  (cytosol)

6. guanosine:phosphate alpha-D-ribosyltransferase, EC 2.4.2.1
   Phosphate + Guanosine ⇌ Ribose 1-phosphate + Guanine  (cytosol)

7. inosine:phosphate alpha-D-ribosyltransferase, EC 2.4.2.1
   Phosphate + Inosine ⇌ Ribose 1-phosphate + HYXN  (cytosol)

8. Deoxyinosine:orthophosphate ribosyltransferase, EC 2.4.2.1
   Phosphate + Deoxyinosine ⇌ HYXN + deoxyribose-1-phosphate  (cytosol)

9. deoxyuridine:orthophosphate 2-deoxy-D-ribosyltransferase, EC 2.4.2.1
   Phosphate + Deoxyuridine ⇌ Uracil + deoxyribose-1-phosphate  (cytosol)

10. purine-nucleoside:phosphate ribosyltransferase, EC 2.4.2.1
   Phosphate + Nebularine ⇌ Ribose 1-phosphate + Purine  (cytosol)

11. N-Ribosylnicotinamide:orthophosphate ribosyltransferase, EC 2.4.2.1
   Phosphate + N-Ribosylnicotinamide → H+ + Ribose 1-phosphate + Nicotinamide  (cytosol)

12. Nicotinate D-ribonucleoside:orthophosphate ribosyltransferase, EC 2.4.2.1
   Phosphate + Nicotinate D-ribonucleoside → H+ + Ribose 1-phosphate + Niacin  (cytosol)

13. Xanthosine:orthophosphate ribosyltransferase, EC 2.4.2.1
   Phosphate + Xanthosine → Ribose 1-phosphate + XAN  (cytosol)